Lactobacillus rhamnosus strain Lrh45 (Tjmoutinho/Lactobacillus): Taurine and hypotaurine metabolism
Organism: Lacticaseibacillus rhamnosus
3 reactions and 7 genes.
The model file names no subsystems; reactions are grouped by the subsystem or pathway that their identifiers have in BiGG, VMH, KEGG or MetaCyc, so a group may be only a fragment of its pathway.

reaction | equation | compartment | EC | gene rule | PMID
rxn00225_c: ATP:acetate phosphotransferase | ATP + Acetate ⇌ ADP + Acetylphosphate | cytosol | 2.7.2.1, 2.7.2.15 | 47715_._174_._peg_._1367 or 47715_._174_._peg_._2053 or 47715_._174_._peg_._3613 | -
rxn00173_c: acetyl-CoA:phosphate acetyltransferase | Phosphate + Acetyl-CoA ⇌ CoA + Acetylphosphate | cytosol | 2.3.1.8 | 47715_._174_._peg_._2405 | -
rxn14301_c: L-arginine:taurine amidinotransferase | L-Arginine + Taurine ⇌ Ornithine + Taurocyamine | cytosol | 2.1.4.1 | 47715_._174_._peg_._1350 or 47715_._174_._peg_._2100 or 47715_._174_._peg_._2521 | -